Cardiolipin Biosynthesis CL(18:0/20:3(11Z,14Z,17Z)/20:2(11Z,14Z)/20:3(11Z,14Z,17Z)) (SMP0247995)

Organism: Homo sapiens
Category: Metabolite Pathway / Metabolic

Summary:
Cardiolipin (CL) is an important component of the inner mitochondrial membrane where it constitutes about 20% of the total lipid composition. It is essential for the optimal function of numerous enzymes that are involved in mitochondrial energy metabolism (Wikipedia). Cardiolipin biosynthesis occurs mainly in the mitochondria, but there also exists an alternative synthesis route for CDP-diacylglycerol that takes place in the endoplasmic reticulum. This second route may supplement this pathway. All membrane-localized enzymes are coloured dark green in the image. First, dihydroxyacetone phosphate (or glycerone phosphate) from glycolysis is used by the cytosolic enzyme glycerol-3-phosphate dehydrogenase [NAD(+)] to synthesize sn-glycerol 3-phosphate. Second, the mitochondrial outer membrane enzyme glycerol-3-phosphate acyltransferase esterifies an acyl-group to the sn-1 position of sn-glycerol 3-phosphate to form 1-acyl-sn-glycerol 3-phosphate (lysophosphatidic acid or LPA). Third, the enzyme 1-acyl-sn-glycerol-3-phosphate acyltransferase converts LPA into phosphatidic acid (PA or 1,2-diacyl-sn-glycerol 3-phosphate) by esterifying an acyl-group to the sn-2 position of the glycerol backbone. PA is then transferred to the inner mitochondrial membrane to continue cardiolipin synthesis. Fourth, magnesium-dependent phosphatidate cytidylyltransferase catalyzes the conversion of PA into CDP-diacylglycerol. Fifth, CDP-diacylglycerol--glycerol-3-phosphate 3-phosphatidyltransferase synthesizes phosphatidylglycerophosphate (PGP). Sixth, phosphatidylglycerophosphatase and protein-tyrosine phosphatase dephosphorylates PGP to form phosphatidylglycerol (PG). Last, cardiolipin synthase catalyzes the synthesis of cardiolipin by transferring a phosphatidyl group from a second CDP-diacylglycerol to PG. It requires a divalent metal cation cofactor.

Proteins:
Glycerol-3-phosphate dehydrogenase [NAD(+)], cytoplasmic (GPD1, P21695); 1-Acyl-sn-glycerol-3-phosphate acyltransferase epsilon (AGPAT5, Q9NUQ2); Phosphatidate cytidylyltransferase 2 (CDS2, O95674); CDP-diacylglycerol--glycerol-3-phosphate 3-phosphatidyltransferase, mitochondrial (PGS1, Q32NB8); Phosphatidylglycerophosphatase and protein-tyrosine phosphatase 1 (PTPMT1, Q8WUK0); Cardiolipin synthase (CRLS1, Q9UJA2); Glycerol-3-phosphate acyltransferase

Genes in the diagram:
GPAM

Metabolites:
Coenzyme A; Cytidine monophosphate; Cytidine triphosphate; Dihydroxyacetone phosphate; Eicosatrienoyl-CoA; Glycerol 3-phosphate; Heptadecanoyl-CoA; Hydrogen Ion; LysoPA(18:0/0:0); NAD; NADH; PG(16:0/16:0); Phosphate; Pyrophosphate; Water

Reactions among these elements:
1. Dihydroxyacetone phosphate + NADH => Glycerol 3-phosphate + NAD; enzyme: Glycerol-3-phosphate dehydrogenase [NAD(+)], cytoplasmic (GPD1)

References:
PMID 16678169, PMID 21173190, PMID 22409430, PMID 18238778, PMID 16460752, PMID 24549054, PMID 7772607, PMID 14702039, PMID 17974005